Latilactobacillus_sakei_ELA214064_testmultiplegenomes (TheMEMOLab/SalmonMicrobialGenomeAtlas_SMGA): Fatty acid biosynthesis
Organism: Latilactobacillus sakei
35 reactions and 13 genes.
The model file names no subsystems; reactions are grouped by the subsystem or pathway that their identifiers have in BiGG, VMH, KEGG or MetaCyc, so a group may be only a fragment of its pathway.

- ATP + Bicarbonate + Acetyl-CoA => H+ + ADP + Phosphate + Malonyl CoA in the cytosol. Acetyl CoA carbon dioxide ligase ADP forming (EC 6.4.1.2), encoded by Latilactobacillus_sakei_ELA214064__testmultiplegenomes.RAST.CDS.1808 or Latilactobacillus_sakei_ELA214064__testmultiplegenomes.RAST.CDS.1809.
- H+ + Malonyl CoA + ACP <=> Coenzyme A + Malonyl-[acyl-carrier protein] in the cytosol. Malonyl CoA acyl carrier protein S malonyltransferase (EC 2.3.1.39, 2.3.1.85, 2.3.1.86), encoded by (Latilactobacillus_sakei_ELA214064__testmultiplegenomes.RAST.CDS.1816 or Latilactobacillus_sakei_ELA214064__testmultiplegenomes.RAST.CDS.930) or (Latilactobacillus_sakei_ELA214064__testmultiplegenomes.RAST.CDS.1815 or Latilactobacillus_sakei_ELA214064__testmultiplegenomes.RAST.CDS.613).
- Octanoyl-ACP (n-C8:0ACP) + Malonyl-[acyl-carrier protein] => CO2 + 3 Oxodecanoyl acyl carrier protein + ACP in the cytosol. Octanoyl acyl carrier protein malonyl acyl carrier protein C acyltransferase decarboxylating (EC 2.3.1.179, 2.3.1.180, 2.3.1.41), encoded by Latilactobacillus_sakei_ELA214064__testmultiplegenomes.RAST.CDS.1813.
- Nicotinamide adenine dinucleotide phosphate + 3R 3 Hydroxydecanoyl acyl carrier protein <=> H+ + Nicotinamide adenine dinucleotide phosphate - reduced + 3 Oxodecanoyl acyl carrier protein in the cytosol. 3R 3 Hydroxydecanoyl acyl carrier protein NADP plus oxidoreductase (EC 1.1.1.100, 2.3.1.85, 2.3.1.86), encoded by Latilactobacillus_sakei_ELA214064__testmultiplegenomes.RAST.CDS.1814.
- Acetyl-CoA + ACP <=> Coenzyme A + Acetyl-ACP in the cytosol. acetyl CoA acyl carrier protein S acetyltransferase (EC 2.3.1.179, 2.3.1.180, 2.3.1.38), encoded by Latilactobacillus_sakei_ELA214064__testmultiplegenomes.RAST.CDS.1816 or Latilactobacillus_sakei_ELA214064__testmultiplegenomes.RAST.CDS.930.
- Malonyl-[acyl-carrier protein] + Acetyl-ACP => CO2 + Acetoacetyl-ACP + ACP in the cytosol. Acyl acyl carrier protein malonyl acyl carrier protein C acyltransferase decarboxylating (EC 2.3.1.179, 2.3.1.180, 2.3.1.41), encoded by Latilactobacillus_sakei_ELA214064__testmultiplegenomes.RAST.CDS.1813.
- H+ + Coenzyme A + Palmitoyl-ACP (n-C16:0ACP) <=> ACP + Palmitoyl-CoA (n-C16:0CoA) in the cytosol. Acyl carrier protein acetyltransferase, encoded by Latilactobacillus_sakei_ELA214064__testmultiplegenomes.RAST.CDS.1815 or Latilactobacillus_sakei_ELA214064__testmultiplegenomes.RAST.CDS.613.
- Nicotinamide adenine dinucleotide phosphate + 3R 3 Hydroxybutanoyl acyl carrier protein <=> Nicotinamide adenine dinucleotide phosphate - reduced + Acetoacetyl-ACP in the cytosol. 3R 3 Hydroxybutanoyl acyl carrier protein NADP plus oxidoreductase (EC 1.1.1.100, 2.3.1.85, 2.3.1.86), encoded by Latilactobacillus_sakei_ELA214064__testmultiplegenomes.RAST.CDS.1814.
- Myristoyl-ACP (n-C14:0ACP) + Malonyl-[acyl-carrier protein] => CO2 + 3 Oxohexadecanoyl acp + ACP in the cytosol. Tetradecanoyl acyl carrier protein malonyl acyl carrier protein C acyltransferase decarboxylating (EC 2.3.1.179, 2.3.1.180, 2.3.1.41), encoded by Latilactobacillus_sakei_ELA214064__testmultiplegenomes.RAST.CDS.1813.
- Nicotinamide adenine dinucleotide phosphate + 3R 3 Hydroxypalmitoyl acyl carrier protein <=> Nicotinamide adenine dinucleotide phosphate - reduced + 3 Oxohexadecanoyl acp in the cytosol. 3R 3 Hydroxypalmitoyl acyl carrier protein NADP plus oxidoreductase (EC 1.1.1.100, 2.3.1.85, 2.3.1.86), encoded by Latilactobacillus_sakei_ELA214064__testmultiplegenomes.RAST.CDS.1814.
- Dodecanoyl-ACP (n-C12:0ACP) + Malonyl-[acyl-carrier protein] => CO2 + 3 Oxotetradecanoyl acyl carrier protein + ACP in the cytosol. dodecanoyl acyl carrier protein malonyl acyl carrier protein C acyltransferase decarboxylating (EC 2.3.1.179, 2.3.1.180, 2.3.1.41), encoded by Latilactobacillus_sakei_ELA214064__testmultiplegenomes.RAST.CDS.1813.
- Nicotinamide adenine dinucleotide phosphate + (R)-3-Hydroxytetradecanoyl-[acyl-carrier protein] <=> Nicotinamide adenine dinucleotide phosphate - reduced + 3 Oxotetradecanoyl acyl carrier protein in the cytosol. 3R 3 Hydroxytetradecanoyl acyl carrier protein NADP plus oxidoreductase (EC 1.1.1.100, 2.3.1.85, 2.3.1.86), encoded by Latilactobacillus_sakei_ELA214064__testmultiplegenomes.RAST.CDS.1814.
- Butyryl-ACP (n-C4:0ACP) + Malonyl-[acyl-carrier protein] => CO2 + 3 Oxohexanoyl acyl carrier protein + ACP in the cytosol. butyryl acyl carrier protein malonyl acyl carrier protein C acyltransferase decarboxylating (EC 2.3.1.179, 2.3.1.180, 2.3.1.41), encoded by Latilactobacillus_sakei_ELA214064__testmultiplegenomes.RAST.CDS.1813.
- Nicotinamide adenine dinucleotide phosphate + 3 Hydroxyhexanoyl acp <=> Nicotinamide adenine dinucleotide phosphate - reduced + 3 Oxohexanoyl acyl carrier protein in the cytosol. 3R 3 Hydroxyhexanoyl acyl carrier protein NADP plus oxidoreductase (EC 1.1.1.100, 2.3.1.85, 2.3.1.86), encoded by Latilactobacillus_sakei_ELA214064__testmultiplegenomes.RAST.CDS.1814.
- Decanoyl-ACP (n-C10:0ACP) + Malonyl-[acyl-carrier protein] => CO2 + 3 Oxododecanoyl acyl carrier protein + ACP in the cytosol. Decanoyl acyl carrier protein malonyl acyl carrier protein C acyltransferase decarboxylating (EC 2.3.1.179, 2.3.1.180, 2.3.1.41), encoded by Latilactobacillus_sakei_ELA214064__testmultiplegenomes.RAST.CDS.1813.
- Nicotinamide adenine dinucleotide phosphate + 3 Hydroxydodecanoyl acyl carrier protein <=> Nicotinamide adenine dinucleotide phosphate - reduced + 3 Oxododecanoyl acyl carrier protein in the cytosol. 3R 3 Hydroxydodecanoyl acyl carrier protein NADP plus oxidoreductase (EC 1.1.1.100, 2.3.1.85, 2.3.1.86), encoded by Latilactobacillus_sakei_ELA214064__testmultiplegenomes.RAST.CDS.1814.
- H+ + Hexanoyl-ACP (n-C6:0ACP) + Malonyl-[acyl-carrier protein] => CO2 + 3 Oxooctanoyl acyl carrier protein + ACP in the cytosol. hexanoyl acyl carrier protein malonyl acyl carrier protein C acyltransferase decarboxylating (EC 2.3.1.179, 2.3.1.180, 2.3.1.41), encoded by Latilactobacillus_sakei_ELA214064__testmultiplegenomes.RAST.CDS.1813.
- Nicotinamide adenine dinucleotide phosphate + 3 Hydroxyoctanoyl acyl carrier protein <=> H+ + Nicotinamide adenine dinucleotide phosphate - reduced + 3 Oxooctanoyl acyl carrier protein in the cytosol. 3R 3 Hydroxyoctanoyl acyl carrier protein NADP plus oxidoreductase (EC 1.1.1.100, 2.3.1.85, 2.3.1.86), encoded by Latilactobacillus_sakei_ELA214064__testmultiplegenomes.RAST.CDS.1814.
- Acetyl-CoA + Malonyl-[acyl-carrier protein] => CO2 + Coenzyme A + Acetoacetyl-ACP in the cytosol. FabH (EC 2.3.1.180), encoded by Latilactobacillus_sakei_ELA214064__testmultiplegenomes.RAST.CDS.1817.
- 2 H+ + Nicotinamide adenine dinucleotide - reduced + Trans-Tetradec-2-enoyl-[acyl-carrier protein] => Nicotinamide adenine dinucleotide + Myristoyl-ACP (n-C14:0ACP) in the cytosol. Tetradecanoyl acyl carrier protein malonyl CoA C acyltransferasedecarboxylating oxoacyl and enoyl reducing (EC 1.3.1.9, 2.3.1.86), encoded by Latilactobacillus_sakei_ELA214064__testmultiplegenomes.RAST.CDS.1807.
- 2 H+ + Nicotinamide adenine dinucleotide - reduced + Trans Dec 2 enoyl acyl carrier protein => Nicotinamide adenine dinucleotide + Decanoyl-ACP (n-C10:0ACP) in the cytosol. Decanoyl acyl carrier protein malonyl CoA C acyltransferasedecarboxylating oxoacyl and enoyl reducing (EC 1.3.1.9, 2.3.1.86), encoded by Latilactobacillus_sakei_ELA214064__testmultiplegenomes.RAST.CDS.1807.
- H2O + Decanoyl-ACP (n-C10:0ACP) => H+ + ACP + Decanoate (n-C10:0) in the cytosol. R08158 (EC 3.1.2.-, 3.1.2.14), encoded by Latilactobacillus_sakei_ELA214064__testmultiplegenomes.RAST.CDS.1349.
- 3R 3 Hydroxybutanoyl acyl carrier protein <=> H2O + But-2-enoyl-[acyl-carrier protein] in the cytosol. 3R 3 Hydroxybutanoyl acyl carrier protein hydro lyase (EC 4.2.1.58), encoded by Latilactobacillus_sakei_ELA214064__testmultiplegenomes.RAST.CDS.1811 or Latilactobacillus_sakei_ELA214064__testmultiplegenomes.RAST.CDS.1818.
- 2 H+ + Nicotinamide adenine dinucleotide - reduced + But-2-enoyl-[acyl-carrier protein] => Nicotinamide adenine dinucleotide + Butyryl-ACP (n-C4:0ACP) in the cytosol. Butyryl acyl carrier protein malonyl CoA C acyltransferasedecarboxylating oxoacyl and enoyl reducing (EC 1.3.1.9, 2.3.1.86), encoded by Latilactobacillus_sakei_ELA214064__testmultiplegenomes.RAST.CDS.1807.
- 3 Hydroxyhexanoyl acp <=> H2O + Trans Hex 2 enoyl acp in the cytosol. 3R 3 Hydroxybutanoyl acyl carrier protein hydro lyase (EC 2.3.1.85, 2.3.1.86, 4.2.1.58), encoded by Latilactobacillus_sakei_ELA214064__testmultiplegenomes.RAST.CDS.1818 or Latilactobacillus_sakei_ELA214064__testmultiplegenomes.RAST.CDS.1811.
- H+ + Nicotinamide adenine dinucleotide - reduced + Trans Hex 2 enoyl acp => Nicotinamide adenine dinucleotide + Hexanoyl-ACP (n-C6:0ACP) in the cytosol. Hexanoyl acyl carrier protein malonyl CoA C acyltransferasedecarboxylating oxoacyl and enoyl reducing (EC 1.3.1.9, 2.3.1.86), encoded by Latilactobacillus_sakei_ELA214064__testmultiplegenomes.RAST.CDS.1807.
- 3 Hydroxydodecanoyl acyl carrier protein <=> H2O + Trans Dodec 2 enoyl acyl carrier protein in the cytosol. 3R 3 Hydroxybutanoyl acyl carrier protein hydro lyase (EC 2.3.1.85, 2.3.1.86, 4.2.1.58), encoded by Latilactobacillus_sakei_ELA214064__testmultiplegenomes.RAST.CDS.1818 or Latilactobacillus_sakei_ELA214064__testmultiplegenomes.RAST.CDS.1811.
- 2 H+ + Nicotinamide adenine dinucleotide - reduced + Trans Dodec 2 enoyl acyl carrier protein => Nicotinamide adenine dinucleotide + Dodecanoyl-ACP (n-C12:0ACP) in the cytosol. Dodecanoyl acyl carrier protein malonyl CoA C acyltransferasedecarboxylating oxoacyl and enoyl reducing (EC 1.3.1.9, 2.3.1.86), encoded by Latilactobacillus_sakei_ELA214064__testmultiplegenomes.RAST.CDS.1807.
- H2O + Dodecanoyl-ACP (n-C12:0ACP) => H+ + ACP + Dodecanoate (n-C12:0) in the cytosol. Dodecanoyl acyl carrier protein hydrolase (EC 3.1.2.14, 3.1.2.21), encoded by Latilactobacillus_sakei_ELA214064__testmultiplegenomes.RAST.CDS.1349.
- 3R 3 Hydroxypalmitoyl acyl carrier protein <=> H2O + Trans-Hexadec-2-enoyl-[acyl-carrier protein] in the cytosol. 3R 3 Hydroxypalmitoyl acyl carrier protein hydro lyase (EC 2.3.1.85, 2.3.1.86, 4.2.1.61), encoded by Latilactobacillus_sakei_ELA214064__testmultiplegenomes.RAST.CDS.1811 or Latilactobacillus_sakei_ELA214064__testmultiplegenomes.RAST.CDS.1818.
- H+ + Nicotinamide adenine dinucleotide - reduced + Trans-Hexadec-2-enoyl-[acyl-carrier protein] => Nicotinamide adenine dinucleotide + Palmitoyl-ACP (n-C16:0ACP) in the cytosol. Hexadecanoyl acyl carrier protein malonyl CoA C acyltransferasedecarboxylating oxoacyl and enoyl reducing (EC 1.3.1.9, 2.3.1.86), encoded by Latilactobacillus_sakei_ELA214064__testmultiplegenomes.RAST.CDS.1807.
- H2O + Palmitoyl-ACP (n-C16:0ACP) => ACP + Hexadecanoate (n-C16:0) in the cytosol. Oleoyl acyl carrier protein hydrolase (EC 2.3.1.85, 3.1.2.14), encoded by Latilactobacillus_sakei_ELA214064__testmultiplegenomes.RAST.CDS.1349.
- 3 Hydroxyoctanoyl acyl carrier protein <=> H2O + Trans Oct 2 enoyl acp in the cytosol. 3R 3 Hydroxybutanoyl acyl carrier protein hydro lyase (EC 2.3.1.85, 2.3.1.86, 4.2.1.58), encoded by Latilactobacillus_sakei_ELA214064__testmultiplegenomes.RAST.CDS.1811 or Latilactobacillus_sakei_ELA214064__testmultiplegenomes.RAST.CDS.1818.
- H+ + Nicotinamide adenine dinucleotide - reduced + Trans Oct 2 enoyl acp => Nicotinamide adenine dinucleotide + Octanoyl-ACP (n-C8:0ACP) in the cytosol. Octanoyl acyl carrier protein malonyl CoA C acyltransferasedecarboxylating oxoacyl and enoyl reducing (EC 1.3.1.9, 2.3.1.86), encoded by Latilactobacillus_sakei_ELA214064__testmultiplegenomes.RAST.CDS.1807.
- H2O + Octanoyl-ACP (n-C8:0ACP) => H+ + ACP + Octanoate (n-C8:0) in the cytosol. R08157 (EC 3.1.2.-, 3.1.2.14), encoded by Latilactobacillus_sakei_ELA214064__testmultiplegenomes.RAST.CDS.1349.